One subsystem of 1262952.0 (lanl/friendlyNets), a genome-scale metabolic model of Ruminococcus sp. CAG:177: 10 reactions and 8 genes.
The model file names no subsystems; reactions are grouped by the subsystem or pathway that their identifiers have in BiGG, VMH, KEGG or MetaCyc, so a group may be only a fragment of its pathway.

1. N-Acetyl-D-glucosamine-6-phosphate amidohydrolase, EC 3.5.1.25
   N-Acetyl-D-glucosamine 6-phosphate + H2O <-> Acetate + D-Glucosamine phosphate  (cytosol)
   Genes: CDB42039.1

2. D-glucosamine-6-phosphate aminohydrolase (ketol isomerizing), EC 3.5.99.6
   H2O + D-Glucosamine phosphate -> NH3 + D-fructose-6-phosphate  (cytosol)
   Genes: CDB42499.1

3. D-Glucosamine 1-phosphate 1,6-phosphomutase, EC 5.4.2.10
   D-Glucosamine1-phosphate <-> D-Glucosamine phosphate  (cytosol)
   Genes: CDB42691.1

4. N-Acetyl-D-glucosamine 6-phosphate 2-epimerase, EC 5.1.3.9
   N-Acetyl-D-glucosamine 6-phosphate <-> N-Acetylmannosamine 6-phosphate  (cytosol)
   Genes: CDB42504.1

5. UDP-N-acetylmuramate:NADP+ oxidoreductase, EC 1.1.1.158, 1.3.1.98
   NADP + UDP-MurNAc <-> UDP-N-acetylglucosamine enolpyruvate + NADPH + H+  (cytosol)
   Genes: CDB42676.1

6. Acetyl-CoA:D-glucosamine-1-phosphate N-acetyltransferase, EC 2.3.1.157
   D-Glucosamine1-phosphate + Acetyl-CoA -> N-Acetyl-D-glucosamine1-phosphate + CoA + H+  (cytosol)
   Genes: CDB42303.1 and CDB42303.1

7. UTP:N-acetyl-alpha-D-glucosamine-1-phosphate uridylyltransferase, EC 2.7.7.23
   UTP + N-Acetyl-D-glucosamine1-phosphate -> PPi + UDP-N-acetylglucosamine  (cytosol)
   Genes: CDB42303.1 and CDB42303.1

8. Phosphoenolpyruvate:UDP-N-acetyl-D-glucosamine 1-carboxyvinyl-transferase, EC 2.5.1.7
   UDP-N-acetylglucosamine + Phosphoenolpyruvate -> Phosphate + UDP-N-acetylglucosamine enolpyruvate  (cytosol)
   Genes: CDB41506.1 or CDB41402.1

9. UDP-N-acetyl-D-glucosamine 4-epimerase, EC 5.1.3.2, 5.1.3.7
   UDP-N-acetylglucosamine -> UDP-N-acetyl-D-galactosamine  (cytosol)

10. UDP-N-acetyl-D-glucosamine 2-epimerase, EC 5.1.3.14
   UDP-N-acetylglucosamine -> UDP-N-acetyl-D-mannosamine  (cytosol)

Genes: CDB42039.1, CDB42499.1, CDB42504.1, CDB42676.1, CDB41506.1, CDB41402.1, CDB42303.1, CDB42691.1

Subsystem: Amino sugar and nucleotide sugar metabolism